One subsystem of iEKO11_1354 (pascalaldo/bigg_models_data), a genome-scale metabolic model of an organism or community that the file does not name: 22 reactions and 23 genes.

- tRNA(Ala) + L-Alanine + ATP => AMP + L-Alanyl-tRNA(Ala) + Diphosphate in the cytosol. Alanyl-tRNA synthetase (EC 6.1.1.7), encoded by EKO11_1078.
- tRNA(Arg) + L-Arginine + ATP => Diphosphate + AMP + L-Arginyl-tRNA(Arg) in the cytosol. Arginyl-tRNA synthetase (EC 6.1.1.19), encoded by EKO11_1892.
- tRNA(Asn) + ATP + L-Asparagine => Diphosphate + L-Asparaginyl-tRNA(Asn) + AMP in the cytosol. Asparaginyl-tRNA synthetase (EC 6.1.1.22), encoded by EKO11_2900.
- L-Aspartate + ATP + tRNA(Asp) => L-Aspartyl-tRNA(Asp) + Diphosphate + AMP in the cytosol. Aspartyl-tRNA synthetase (EC 6.1.1.12, 6.1.1.23), encoded by EKO11_1902.
- tRNA(Cys) + ATP + L-Cysteine => Diphosphate + AMP + L-Cysteinyl-tRNA(Cys) in the cytosol. Cysteinyl-tRNA synthetase (EC 6.1.1.15, 6.1.1.16), encoded by EKO11_3321.
- L-Glutamine + ATP + tRNA(Gln) => Diphosphate + AMP + L-Glutaminyl-tRNA(Gln) in the cytosol. Glutaminyl-tRNA synthetase (EC 6.1.1.18), encoded by EKO11_3197.
- Glycine + tRNA(Gly) + ATP => Diphosphate + AMP + Glycyl-tRNA(Gly) in the cytosol. Glycyl-tRNA synthetase (EC 6.1.1.14), encoded by EKO11_0168 and EKO11_0167.
- L-Histidine + tRNA(His) + ATP => L-Histidyl-tRNA(His) + Diphosphate + AMP in the cytosol. Histidyl-tRNA synthetase (EC 6.1.1.21), encoded by EKO11_1219.
- L-Isoleucine + ATP + tRNA(Ile) => Diphosphate + L-Isoleucyl-tRNA(Ile) + AMP in the cytosol. Isoleucyl-tRNA synthetase (EC 6.1.1.5), encoded by EKO11_3887.
- L-Leucine + ATP + tRNA(Leu) => L-Leucyl-tRNA(Leu) + Diphosphate + AMP in the cytosol. Leucyl-tRNA synthetase (EC 6.1.1.4), encoded by EKO11_3224.
- tRNA(Lys) + ATP + L-Lysine => L-Lysine-tRNA (Lys) + Diphosphate + AMP in the cytosol. Lysyl-tRNA synthetase (EC 6.1.1.6), encoded by EKO11_0841.
- L-Methionine + ATP + tRNA(Met) => L-Methionyl-tRNA (Met) + Diphosphate + AMP in the cytosol. Methionyl-tRNA synthetase (EC 6.1.1.10), encoded by EKO11_1640.
- L-Methionyl-tRNA (Met) + 10-Formyltetrahydrofolate => N-Formylmethionyl-tRNA + H+ + 5,6,7,8-Tetrahydrofolate in the cytosol. Methionyl-tRNA formyltransferase (EC 2.1.2.9), encoded by EKO11_0444.
- L-Phenylalanine + tRNA(Phe) + ATP => Diphosphate + L-Phenylalanyl-tRNA(Phe) + AMP in the cytosol. Phenylalanyl-tRNA synthetase (EC 6.1.1.20), encoded by EKO11_2062 and EKO11_2061.
- L-Proline + tRNA(Pro) + ATP => L-Prolyl-tRNA(Pro) + Diphosphate + AMP in the cytosol. Prolyl-tRNA synthetase (EC 6.1.1.15), encoded by EKO11_3723.
- tRNA(Ser) + L-Serine + ATP => L-Seryl-tRNA(Ser) + Diphosphate + AMP in the cytosol. Seryl-tRNA synthetase (EC 6.1.1.11), encoded by EKO11_2944.
- L-Serine + ATP + tRNA(SeCys) => Diphosphate + AMP + L-Seryl-tRNA(Sec) in the cytosol. Seryl-tRNA synthetase (selenocystein) (EC 6.1.1.11), encoded by EKO11_2944.
- L-Seryl-tRNA(Sec) + Selenophosphate => H+ + L-Selenocysteinyl-tRNA(Sec) + Phosphate in the cytosol. selenocysteine synthase (EC 2.9.1.1), encoded by EKO11_0134.
- ATP + L-Threonine + tRNA(Thr) => L-Threonyl-tRNA(Thr) + Diphosphate + AMP in the cytosol. Threonyl-tRNA synthetase (EC 6.1.1.3), encoded by EKO11_2057.
- L-Tryptophan + tRNA(Trp) + ATP => L-Tryptophanyl-tRNA(Trp) + Diphosphate + AMP in the cytosol. Tryptophanyl-tRNA synthetase (EC 6.1.1.2), encoded by EKO11_0361.
- L-Tyrosine + tRNA(Tyr) + ATP => Diphosphate + AMP + L-Tyrosyl-tRNA(Tyr) in the cytosol. tyrosyl-tRNA synthetase (EC 6.1.1.1), encoded by EKO11_2137.
- L-Valine + tRNA(Val) + ATP => AMP + Diphosphate + L-Valyl-tRNA(Val) in the cytosol. Valyl-tRNA synthetase (EC 6.1.1.9), encoded by EKO11_4055.

Genes: EKO11_1078, EKO11_1892, EKO11_2900, EKO11_1902, EKO11_3321, EKO11_0444, EKO11_3197, EKO11_0168, EKO11_0167, EKO11_1219, EKO11_3887, EKO11_3224, EKO11_0841, EKO11_1640, EKO11_2062, EKO11_2061, EKO11_3723, EKO11_0134, EKO11_2944, EKO11_2057, EKO11_0361, EKO11_2137, EKO11_4055

Subsystem: tRNA Charging